174.80 (emmamglass/PATHGENN): Transport
Organism: Leptospira borgpetersenii
44 reactions.
The model file names no subsystems; reactions are grouped by the subsystem or pathway that their identifiers have in BiGG, VMH, KEGG or MetaCyc, so a group may be only a fragment of its pathway.

1. L-asparagine transport via ABC system (periplasm) (rxn08160_c), EC 3.6.3.21
   H2O [extracellular] + L-Asparagine [extracellular] + ATP [cytosol] => ADP [cytosol] + Phosphate [cytosol] + H+ [cytosol] + L-Asparagine [cytosol]

2. sulfate transport exchange via proton symport (rxn10604_c)
   H+ [extracellular] + Sulfite [extracellular] <=> H+ [cytosol] + Sulfite [cytosol]

3. Cotransport of L-leucine and H+ (rxn46214_c)
   2 L-Leucine [extracellular] + 2 H+ [extracellular] <=> 2 H+ [cytosol] + 2 L-Leucine [cytosol]

4. Sulfite Reductase (methylmenaquinone) (rxn13746_c)
   3 methymenaquinol 7 [extracellular] + Sulfite [extracellular] <=> 3 methylmenaquinone 7 [cytosol] + 3 H2O [cytosol] + H2S [cytosol]

5. Tetrathionate Reductase (rxn13752_c)
   Tetrathionate [extracellular] + methymenaquinol 7 [extracellular] <=> 2 H2S2O3 [cytosol] + methylmenaquinone 7 [cytosol]

6. Glucose-1-phosphate transport via phosphate antiport (rxn05562_c)
   Glucose-1-phosphate [extracellular] + 2 Phosphate [extracellular] <=> 2 Phosphate [cytosol] + Glucose-1-phosphate [cytosol]

7. D-Glucose 1-phosphate transport via proton symport (rxn12582_c)
   H+ [extracellular] + Glucose-1-phosphate [extracellular] <=> H+ [cytosol] + Glucose-1-phosphate [cytosol]

8. Abc-Type Manganese Permease Complex (rxn05149_c), EC 3.6.3.35, 3.A.1.15.-, 7.2.2.c
   Mn2+ [extracellular] + H2O [extracellular] + ATP [cytosol] <=> Mn2+ [cytosol] + ADP [cytosol] + Phosphate [cytosol] + H+ [cytosol]

9. TRANS-RXN0-240.cp (rxn29122_c)
   BIOT [extracellular] <=> BIOT [cytosol]

10. Mg2+-Importing Atpase (rxn08924_c), EC 3.6.3.2, 7.2.2.m
   Mg [extracellular] + H2O [extracellular] + ATP [cytosol] => ADP [cytosol] + Phosphate [cytosol] + H+ [cytosol] + Mg [cytosol]

11. Chloride/Proton Antiport (rxn08233_c)
   2 Cl- [extracellular] + H+ [extracellular] <=> H+ [cytosol] + 2 Cl- [cytosol]

12. JM_Cre_733 (rxn34088_c)
   Citrate [extracellular] + Oxaloacetate [extracellular] + H+ [extracellular] <=> Oxaloacetate [cytosol] + H+ [cytosol] + Citrate [cytosol]

13. Rxnbwi-115367.Ce (rxn05166_c)
   Co2+ [extracellular] + H2O [extracellular] + ATP [cytosol] <=> ADP [cytosol] + Phosphate [cytosol] + H+ [cytosol] + Co2+ [cytosol]

14. L-tyrosine transport via diffusion (extracellular to periplasm) (rxn09339_c)
   L-Tyrosine [extracellular] <=> L-Tyrosine [cytosol]

15. Cotransport of L-phenylalanine and H+ (rxn40745_c)
   2 L-Phenylalanine [extracellular] + 2 H+ [extracellular] <=> 2 L-Phenylalanine [cytosol] + 2 H+ [cytosol]

16. Cotransport of L-histidine and H+ (rxn44825_c)
   2 L-Histidine [extracellular] + 2 H+ [extracellular] <=> 2 H+ [cytosol] + 2 L-Histidine [cytosol]

17. Nonpolar-Amino-Acid-Transporting Atpase (rxn05165_c), EC 3.6.3.22
   L-Proline [extracellular] + H2O [extracellular] + ATP [cytosol] => ADP [cytosol] + Phosphate [cytosol] + H+ [cytosol] + L-Proline [cytosol]

18. L-proline transport via diffusion (extracellular to periplasm) (rxn09193_c)
   L-Proline [extracellular] <=> L-Proline [cytosol]

19. Folate Transport (Plasma Membrane) (rxn29888_c)
   Folate [extracellular] <=> Folate [cytosol]

20. deoxycytidine transport via diffusion (extracellular to periplasm) (rxn08317_c)
   Deoxycytidine [extracellular] <=> Deoxycytidine [cytosol]

21. Cotransport of L-methionine and H+ (rxn47471_c)
   2 L-Methionine [extracellular] + 2 H+ [extracellular] <=> 2 L-Methionine [cytosol] + 2 H+ [cytosol]

22. calcium efflux  via ABC system (rxn05513_c), EC 3.6.3.-, 3.6.3.8, 7.2.2.h
   H2O [extracellular] + ATP [cytosol] + Ca2+ [extracellular] <=> ADP [cytosol] + Phosphate [cytosol] + Ca2+ [cytosol] + H+ [cytosol]

23. Nonpolar-Amino-Acid-Transporting Atpase (rxn05168_c), EC 3.6.3.22
   L-Valine [extracellular] + H2O [extracellular] + ATP [cytosol] => ADP [cytosol] + Phosphate [cytosol] + H+ [cytosol] + L-Valine [cytosol]

24. Pantothenate transport via diffusion (extracellular to periplasm) (rxn09166_c)
   PAN [extracellular] <=> PAN [cytosol]

25. Fructose transport via PEP:Pyr PTS (f6p generating) (periplasm) (rxn08535_c)
   D-Fructose [extracellular] + Phosphoenolpyruvate [cytosol] => Pyruvate [cytosol] + D-fructose-6-phosphate [cytosol]

26. Oxaloacetate Decarboxylase (na pump) (rxn30509_c)
   Oxaloacetate [extracellular] + H+ [extracellular] + 2 Na+ [extracellular] <=> CO2 [cytosol] + Pyruvate [cytosol] + 2 Na+ [cytosol]

27. TRANS-RXN-227.cm (rxn29082_c)
   Citrulline [extracellular] <=> Citrulline [cytosol]

28. Light_rxn_1 (rxn31584_c)
   2 NADPH [cytosol] + O2 [cytosol] + 14 H+ [cytosol] => 2 H2O [extracellular] + 2 NADP [cytosol] + 12 H+ [extracellular]

29. Riboflavin reversible mitochondrial transport (rxn09715_c)
   Riboflavin [extracellular] <=> Riboflavin [cytosol]

30. Nicotinamide Transport (rxn10867_c)
   Nicotinamide [extracellular] <=> Nicotinamide [cytosol]

31. Vitamin B6 Transport (Plasma Membrane) (rxn13097_c)
   Pyridoxol [extracellular] <=> Pyridoxol [cytosol]

32. Thiamine transport via diffusion (extracellular to periplasm) (rxn09300_c)
   Thiamin [extracellular] <=> Thiamin [cytosol]

33. Nonpolar-Amino-Acid-Transporting Atpase (rxn18585_c), EC 3.6.3.22
   L-Tryptophan [extracellular] + H2O [extracellular] + ATP [cytosol] => ADP [cytosol] + Phosphate [cytosol] + L-Tryptophan [cytosol] + H+ [cytosol]

34. adenosine transport via diffusion (extracellular to periplasm) (rxn08069_c)
   Adenosine [extracellular] <=> Adenosine [cytosol]

35. D-glucose transport via PEP:Pyr PTS (periplasm) (rxn08612_c)
   D-Glucose [extracellular] + Phosphoenolpyruvate [cytosol] => Pyruvate [cytosol] + D-glucose-6-phosphate [cytosol]

36. L-Lysine Transport Out Via Proton Antiport Reversible (rxn05305_c)
   L-Lysine [extracellular] + H+ [extracellular] <=> L-Lysine [cytosol] + H+ [cytosol]

37. Trans-Rxnbwi-115637.Ce.Maizeexp.Ile_Ile (rxn05244_c)
   H+ [extracellular] + L-Isoleucine [extracellular] <=> H+ [cytosol] + L-Isoleucine [cytosol]

38. Cotransport of L-glycine and H+ (rxn42058_c)
   2 Glycine [extracellular] + 2 H+ [extracellular] <=> 2 Glycine [cytosol] + 2 H+ [cytosol]

39. aspartate-glutamate peroxisomal shuttle (rxn09865_c)
   L-Glutamate [extracellular] + L-Aspartate [extracellular] <=> L-Glutamate [cytosol] + L-Aspartate [cytosol]

40. L-threonine transport via diffusion (extracellular to periplasm) (rxn09307_c)
   L-Threonine [extracellular] <=> L-Threonine [cytosol]

41. Cotransport of L-alanine and H+ (rxn47859_c)
   2 L-Alanine [extracellular] + 2 H+ [extracellular] <=> 2 L-Alanine [cytosol] + 2 H+ [cytosol]

42. sodium independent glutamine/arginine exchange (rxn27379_c)
   L-Arginine [extracellular] + L-Glutamine [extracellular] <=> L-Arginine [cytosol] + L-Glutamine [cytosol]

43. Cotransport of L-serine and H+ (rxn42988_c)
   2 L-Serine [extracellular] + 2 H+ [extracellular] <=> 2 L-Serine [cytosol] + 2 H+ [cytosol]

44. Cotransport of L-cysteine and H+ (rxn47074_c)
   2 H+ [extracellular] + 2 L-Cysteine [extracellular] <=> 2 H+ [cytosol] + 2 L-Cysteine [cytosol]